A KEGG organism pathway
Organism: Pseudomonas protegens CHA0 (Prokaryotes > Bacteria > other Gammaproteobacteria > Pseudomonas)
Projected from a reference pathway through KEGG orthologs, so not all of it need apply to this organism.

## Genes
mutS (PFLCHA0_c12300): DNA mismatch repair protein MutS [K03555]
mutL (PFLCHA0_c05730): DNA mismatch repair protein MutL [K03572]
uvrD (PFLCHA0_c61230): DNA helicase II [K03657; EC 5.6.2.4]
sbcB (PFLCHA0_c47680): exodeoxyribonuclease I [K01141; EC 3.1.11.1]
xseA (PFLCHA0_c49290): exodeoxyribonuclease 7 large subunit XseA [K03601; EC 3.1.11.6]
recJ (PFLCHA0_c11400): single-stranded-DNA-specific exonuclease RecJ [K07462; EC 3.1.-.-]
ssb (PFLCHA0_c55040): single-stranded DNA-binding protein Ssb [K03111]
dnaE1 (PFLCHA0_c12110): DNA polymerase III subunit alpha [K02337; EC 2.7.7.7]
dnaN (PFLCHA0_c00020): DNA polymerase III subunit beta [K02338; EC 2.7.7.7]
dnaX (PFLCHA0_c19440): DNA polymerase III subunit tau [K02343; EC 2.7.7.7]
holA (PFLCHA0_c54110): DNA polymerase III subunit delta [K02340; EC 2.7.7.7]
holB (PFLCHA0_c18380): DNA polymerase III subunit delta' [K02341; EC 2.7.7.7]
dnaQ1 (PFLCHA0_c33240): DNA polymerase III subunit epsilon [K02342; EC 2.7.7.7]
PFLCHA0_c53820: exonuclease [K02342; EC 2.7.7.7]
dnaQ2 (PFLCHA0_c56540): exonuclease DnaQ [K02342; EC 2.7.7.7]
holC (PFLCHA0_c10840): DNA polymerase III subunit chi [K02339; EC 2.7.7.7]
ligA (PFLCHA0_c19340): DNA ligase LigA [K01972; EC 6.5.1.2]
ligB (PFLCHA0_c57430): DNA ligase [K01972; EC 6.5.1.2]

The pathway described above: Mismatch repair - Pseudomonas protegens CHA0
KEGG pathway pprc03430
Class: Genetic Information Processing > Replication and repair
